Transport, extracellular in Streptococcus agalactiae CCUG 17336 (part 2 of 3)
Subsystem of AGORA2 Streptococcus agalactiae CCUG 17336, a genome-scale metabolic model of Streptococcus agalactiae CCUG 17336, version 2.01. It holds 460 reactions and 128 genes.

156. beta-glucuronidase reaction product export Deaminated Amiodarone (M5) (DAAte)
   Deaminated Amiodarone (M5) [cytosol] -> Deaminated Amiodarone (M5) [extracellular space]

157. diacetyl transport out via proton antiport (DACTt3)
   Diacetyl [cytosol] + H+ [extracellular space] -> Diacetyl [extracellular space] + H+ [cytosol]

158. M-diaminopimelic acid ABC transport (DAPabc)
   meso-2,6-Diaminoheptanedioate [extracellular space] + ATP [cytosol] + H2O [cytosol] -> meso-2,6-Diaminoheptanedioate [cytosol] + ADP [cytosol] + H+ [cytosol] + phosphate [cytosol]
   MetaNetX MNXR1433

159. Glucuronate transport in via proton symport Diclofenac Acyl Glucuronide (DCF_GLCt2)
   Diclofenac Acyl Glucuronide [extracellular space] + H+ [extracellular space] -> Diclofenac Acyl Glucuronide [cytosol] + H+ [cytosol]

160. beta-glucuronidase reaction product export Diclofenac (DCFte)
   Diclofenac [cytosol] -> Diclofenac [extracellular space]

161. Glucuronate transport in via proton symport Di-N-Desethylamiodarone Glucuronide Conjugate (DDEA_Glc) (DDEA_GLCt2)
   Di-N-Desethylamiodarone Glucuronide Conjugate (DDEA_Glc) [extracellular space] + H+ [extracellular space] -> Di-N-Desethylamiodarone Glucuronide Conjugate (DDEA_Glc) [cytosol] + H+ [cytosol]

162. beta-glucuronidase reaction product export Di-N-Desethylamiodarone (DDEA) (DDEAte)
   Di-N-Desethylamiodarone (DDEA) [cytosol] -> Di-N-Desethylamiodarone (DDEA) [extracellular space]

163. Glucuronate transport in via proton symport Desmethylastemozole Glucuronide (DES_ASTZL_GLCt2)
   Desmethylastemozole Glucuronide [extracellular space] + H+ [extracellular space] -> Desmethylastemozole Glucuronide [cytosol] + H+ [cytosol]

164. beta-glucuronidase reaction product export Desmethylastemizole (DES_ASTZLte)
   Desmethylastemizole [cytosol] -> Desmethylastemizole [extracellular space]

165. Gemcitabine (2,2-difluorodeoxycytidine) Purine nucleoside ABC transporter (DFDCYTDabc)
   ATP [cytosol] + Gemcitabine [extracellular space] + H2O [cytosol] -> ADP [cytosol] + Gemcitabine [cytosol] + H+ [cytosol] + phosphate [cytosol]
   Genes: 1105253.3.1941_25.peg or 1105253.3.1942_24.peg or 1105253.3.1943_23.peg or 1105253.3.1944_22.peg or 1105253.3.1950_23.peg

166. 2,2-Difluorodeoxyuridine export (DFDURIte)
   2,2-Difluorodeoxyuridine [cytosol] -> 2,2-Difluorodeoxyuridine [extracellular space]
   Genes: 1105253.3.1941_25.peg or 1105253.3.1942_24.peg or 1105253.3.1943_23.peg or 1105253.3.1944_22.peg or 1105253.3.1950_23.peg

167. Glucuronate transport in via proton symport Digoxin 16-Glucuronide (DIGOXIN_GLCt2)
   Digoxin 16-Glucuronide [extracellular space] + H+ [extracellular space] -> Digoxin 16-Glucuronide [cytosol] + H+ [cytosol]

168. beta-glucuronidase reaction product export Digoxin (DIGOXINte)
   Digoxin [cytosol] -> Digoxin [extracellular space]

169. Glucuronate transport in via proton symport Deleobuvir Glucuronide (DLB_GLCt2)
   Deleobuvir Glucuronide [extracellular space] + H+ [extracellular space] -> Deleobuvir Glucuronide [cytosol] + H+ [cytosol]

170. beta-glucuronidase reaction product export Deleobuvir (DLBte)
   Deleobuvir [cytosol] -> Deleobuvir [extracellular space]

171. beta-glucuronidase reaction product export 5-O-Desmethyl Donepezil (DNPZ_5DESte)
   5-O-Desmethyl Donepezil [cytosol] -> 5-O-Desmethyl Donepezil [extracellular space]

172. beta-glucuronidase reaction product export 6-O-Desmethyldonepezil (DNPZ_6DESte)
   6-O-Desmethyldonepezil [cytosol] -> 6-O-Desmethyldonepezil [extracellular space]

173. Glucuronate transport in via proton symport Donepezil Metabolite M11 (DNPZ_M11t2)
   Donepezil Metabolite M11 [extracellular space] + H+ [extracellular space] -> Donepezil Metabolite M11 [cytosol] + H+ [cytosol]

174. Glucuronate transport in via proton symport Donepezil Metabolite M12 (DNPZ_M12t2)
   Donepezil Metabolite M12 [extracellular space] + H+ [extracellular space] -> Donepezil Metabolite M12 [cytosol] + H+ [cytosol]

175. Glucuronate transport in via proton symport Donepezil Metabolite M13 (DNPZ_M13t2)
   Donepezil Metabolite M13 [extracellular space] + H+ [extracellular space] -> Donepezil Metabolite M13 [cytosol] + H+ [cytosol]

176. Glucuronate transport in via proton symport Donepezil Metabolite M14 (DNPZ_M14t2)
   Donepezil Metabolite M14 [extracellular space] + H+ [extracellular space] -> Donepezil Metabolite M14 [cytosol] + H+ [cytosol]

177. beta-glucuronidase reaction product export Donepezil Metabolite M9 (DNPZ_M9te)
   Donepezil Metabolite M9 [cytosol] -> Donepezil Metabolite M9 [extracellular space]

178. Glucuronate transport in via proton symport Etravarine Dihydroxylated Glucuronide (DOH_ETR_GLCt2)
   Etravarine Dihydroxylated Glucuronide [extracellular space] + H+ [extracellular space] -> Etravarine Dihydroxylated Glucuronide [cytosol] + H+ [cytosol]

179. beta-glucuronidase reaction product export Etravarine Dihydroxylated (M4  M5  M6) (DOH_ETRte)
   Etravarine Dihydroxylated (M4, M5, M6) [cytosol] -> Etravarine Dihydroxylated (M4, M5, M6) [extracellular space]

180. Glucuronate transport in via proton symport Dihydroxyvoriconazole Glucuronide (DOH_VCZ_GLCt2)
   Dihydroxyvoriconazole Glucuronide [extracellular space] + H+ [extracellular space] -> Dihydroxyvoriconazole Glucuronide [cytosol] + H+ [cytosol]

181. beta-glucuronidase reaction product export Dihydroxyvoriconazole (DOH_VCZte)
   Dihydroxyvoriconazole [cytosol] -> Dihydroxyvoriconazole [extracellular space]

182. Deoxyribose transport via ABC system (DRIBabc)
   ATP [cytosol] + 2-deoxy-D-ribose [extracellular space] + H2O [cytosol] -> ADP [cytosol] + 2-deoxy-D-ribose [cytosol] + H+ [cytosol] + phosphate [cytosol]
   Genes: SAG0050_RS116985 and SAG0050_RS116995 and SAG0050_RS117000 and SAG0050_RS116990
   MetaNetX MNXR53371

183. Glucuronate transport in via proton symport Dextrorphan O-Glucuronide (DXO_GLCt2)
   Dextrorphan O-Glucuronide [extracellular space] + H+ [extracellular space] -> Dextrorphan O-Glucuronide [cytosol] + H+ [cytosol]

184. beta-glucuronidase reaction product export Dextrorphan (DXOte)
   Dextrorphan [cytosol] -> Dextrorphan [extracellular space]

185. D-Lactate Transport via Proton Symport (D_LACt2)
   H+ [extracellular space] + D-lactate [extracellular space] <-> H+ [cytosol] + D-lactate [cytosol]
   MetaNetX MNXR97838

186. Glucuronate transport in via proton symport Efavirenz Glucuronide (EFV_GLCt2)
   Efavirenz Glucuronide [extracellular space] + H+ [extracellular space] -> Efavirenz Glucuronide [cytosol] + H+ [cytosol]

187. beta-glucuronidase reaction product export Efavirenz (EFVte)
   Efavirenz [cytosol] -> Efavirenz [extracellular space]

188. Glucuronate transport in via proton symport Eltrombopag Glucuronide (M2) (ELTR_GLCt2)
   Eltrombopag Glucuronide (M2) [extracellular space] + H+ [extracellular space] -> Eltrombopag Glucuronide (M2) [cytosol] + H+ [cytosol]

189. Glucuronate transport in via proton symport Eltrombopag M3 (Glucuronide Conjugate) (ELTR_M3t2)
   Eltrombopag M3 (Glucuronide Conjugate) [extracellular space] + H+ [extracellular space] -> Eltrombopag M3 (Glucuronide Conjugate) [cytosol] + H+ [cytosol]

190. Glucuronate transport in via proton symport Eltrombopag M4 (Glucuronide Conjugate) (ELTR_M4t2)
   Eltrombopag M4 (Glucuronide Conjugate) [extracellular space] + H+ [extracellular space] -> Eltrombopag M4 (Glucuronide Conjugate) [cytosol] + H+ [cytosol]

191. beta-glucuronidase reaction product export Eltrombopag (ELTRte)
   Eltrombopag [cytosol] -> Eltrombopag [extracellular space]

192. beta-glucuronidase reaction product export estradiol (ESTRADIOLte)
   Estradiol c [cytosol] -> Estradiol c [extracellular space]

193. beta-glucuronidase reaction product export estriol (ESTRIOLte)
   Estriol c [cytosol] -> Estriol c [extracellular space]

194. beta-glucuronidase reaction product export estrone (ESTRONEt)
   Estrone cytosol [cytosol] -> Estrone cytosol [extracellular space]

195. ethanol reversible transport via proton symport (ETOHt2r)
   Ethanol [extracellular space] + H+ [extracellular space] <-> Ethanol [cytosol] + H+ [cytosol]

196. Glucuronate transport in via proton symport Ezetimibe Glucuronide (EZTMB_GLCt2)
   Ezetimibe Glucuronide [extracellular space] + H+ [extracellular space] -> Ezetimibe Glucuronide [cytosol] + H+ [cytosol]

197. beta-glucuronidase reaction product export Ezetimibe (EZTMBte)
   Ezetimibe [cytosol] -> Ezetimibe [extracellular space]

198. iron (II) transport via ABC system (FE2abc)
   ATP [cytosol] + Fe2+ [extracellular space] + H2O [cytosol] -> ADP [cytosol] + Fe2+ [cytosol] + H+ [cytosol] + phosphate [cytosol]
   MetaNetX MNXR2211

199. iron (III) transport via ABC system (FE3abc), EC 3.6.3.30
   ATP [cytosol] + Fe3+ [extracellular space] + H2O [cytosol] -> ADP [cytosol] + Fe3+ [cytosol] + H+ [cytosol] + phosphate [cytosol]
   MetaNetX MNXR2227

200. Ferrichrome transport via ABC module (FECRMabc)
   ATP [cytosol] + Ferrichrome [extracellular space] + H2O [cytosol] -> ADP [cytosol] + Ferrichrome [cytosol] + H+ [cytosol] + phosphate [cytosol]
   Genes: unknown genes and SAG0050_RS111830) or (unknown gene and (SAG0050_RS111145 or SAG0050_RS111840) and unknown genes
   MetaNetX MNXR2233

201. iron (III) dicitrate transport via ABC system (FEDCabc)
   ATP [cytosol] + 2 Citrate [extracellular space] + Fe3+ [extracellular space] + H2O [cytosol] -> ADP [cytosol] + 2 Citrate [cytosol] + Fe3+ [cytosol] + H+ [cytosol] + phosphate [cytosol]
   Genes: SAG0050_RS111845
   MetaNetX MNXR2236

202. Folate Transport by ABCa11 (FOLABCCte)
   ATP [cytosol] + Folate [cytosol] + H2O [cytosol] -> ADP [cytosol] + Folate [extracellular space] + H+ [cytosol] + phosphate [cytosol]
   Genes: 1105253.3.1626_27.peg

203. formate transport via diffusion (FORt)
   Formate [extracellular space] <-> Formate [cytosol]

204. D-fructose transport via PEP:Pyr PTS (FRUpts)
   D-Fructose [extracellular space] + Phosphoenolpyruvate [cytosol] -> D-Fructose 1-phosphate [cytosol] + Pyruvate [cytosol]
   Genes: SAG0050_RS116470 and SAG0050_RS116470 and unknown gene and SAG0050_RS116470 and SAG0050_RS114020
   MetaNetX MNXR82881

205. Glucuronate transport in via proton symport fluvstatin-glucuronide (FVSGLUCt2)
   fluvstatin-glucuronide [extracellular space] + H+ [extracellular space] -> fluvstatin-glucuronide [cytosol] + H+ [cytosol]

206. Glucuronate transport in via proton symport des-isopropyl-dihydro-fluvastatin-tetranor-glucuronide (FVSTETGLUt2)
   des-isopropyl-dihydro-fluvastatin-tetranor-glucuronide [extracellular space] + H+ [extracellular space] -> des-isopropyl-dihydro-fluvastatin-tetranor-glucuronide [cytosol] + H+ [cytosol]

207. beta-glucuronidase reaction product export des-isopropyl-dihydro-fluvastatin-tetranor (FVSTETte)
   des-isopropyl-dihydro-fluvastatin-tetranor [cytosol] -> des-isopropyl-dihydro-fluvastatin-tetranor [extracellular space]

208. beta-glucuronidase reaction product export fluvastatin (FVSte)
   fluvastatin [cytosol] -> fluvastatin [extracellular space]

209. Galactitol transport via PEP:Pyr PTS (GALTpts)
   galactitol [extracellular space] + Phosphoenolpyruvate [cytosol] -> Galactitol 1-phosphate [cytosol] + Pyruvate [cytosol]
   Genes: unknown genes and SAG0050_RS114020 and SAG0050_RS119375
   MetaNetX MNXR2532

210. D-galactose transport via ABC system (GALabc), EC 3.6.3.17
   ATP [cytosol] + D-Galactose [extracellular space] + H2O [cytosol] -> ADP [cytosol] + D-Galactose [cytosol] + H+ [cytosol] + phosphate [cytosol]
   MetaNetX MNXR50923

211. D-glucosamine transport via PEP:Pyr PTS (GAMpts)
   D-Glucosamine [extracellular space] + Phosphoenolpyruvate [cytosol] -> D-Glucosamine 6-phosphate [cytosol] + Pyruvate [cytosol]
   Genes: unknown gene and SAG0050_RS114020
   MetaNetX MNXR2545

212. gbbtn[c] ABC transport (GBBTNabc)
   ATP [cytosol] + gamma-butyrobetaine [extracellular space] + H2O [cytosol] -> ADP [cytosol] + gamma-butyrobetaine [cytosol] + H+ [cytosol] + phosphate [cytosol]
   Genes: SAG0050_RS119335 and SAG0050_RS119335 and SAG0050_RS119340
   MetaNetX MNXR93926

213. Glycoaldehydye reversible transport (GCALDt)
   glycolaldehyde [extracellular space] <-> glycolaldehyde [cytosol]
   MetaNetX MNXR2566

214. Glucuronate transport in via proton symport glucuronide-conjugate of 3-methoxy-acetaminophen (GLC3MEACPt2)
   glucuronide-conjugate of 3-methoxy-acetaminophen [extracellular space] + H+ [extracellular space] -> glucuronide-conjugate of 3-methoxy-acetaminophen [cytosol] + H+ [cytosol]

215. glucuronate transport in via proton symport (GLCURt2r)
   D-glucuronate [extracellular space] + H+ [extracellular space] <-> D-glucuronate [cytosol] + H+ [cytosol]
   MetaNetX MNXR2684

216. D-glucose transport via ABC system (GLCabc), EC 3.6.3.17
   ATP [cytosol] + D-glucose [extracellular space] + H2O [cytosol] -> ADP [cytosol] + D-glucose [cytosol] + H+ [cytosol] + phosphate [cytosol]
   Genes: SAG0050_RS119935
   MetaNetX MNXR93922

217. D-glucose transport via PEP:Pyr PTS (GLCpts)
   D-glucose [extracellular space] + Phosphoenolpyruvate [cytosol] -> D-Glucose 6-phosphate [cytosol] + Pyruvate [cytosol]
   Genes: unknown genes and SAG0050_RS114020 and unknown genes or (SAG0050_RS120185 and SAG0050_RS120185)
   MetaNetX MNXR93928

218. L-glutamine transport via ABC system (GLNabc), EC 3.6.3.21
   ATP [cytosol] + L-glutamine [extracellular space] + H2O [cytosol] -> ADP [cytosol] + L-glutamine [cytosol] + H+ [cytosol] + phosphate [cytosol]
   Genes: 1105253.3.419_24.peg
   MetaNetX MNXR2704

219. Glucuronate transport in via proton symport Galantamine Glucuronide (GLTMN_GLCt2)
   Galantamine Glucuronide [extracellular space] + H+ [extracellular space] -> Galantamine Glucuronide [cytosol] + H+ [cytosol]

220. beta-glucuronidase reaction product export Galantamine (GLTMNte)
   Galantamine [cytosol] -> Galantamine [extracellular space]

221. L-glutamate transport via proton symport, reversible (GLUt2r)
   L-glutamate [extracellular space] + H+ [extracellular space] <-> L-glutamate [cytosol] + H+ [cytosol]
   MetaNetX MNXR31615

222. Glycyl-L-asparagine transport via ABC system (GLYASNabc)
   ATP [cytosol] + Glycyl-L-asparagine [extracellular space] + H2O [cytosol] -> ADP [cytosol] + Glycyl-L-asparagine [cytosol] + H+ [cytosol] + phosphate [cytosol]
   Genes: SAG0050_RS116820 or (SAG0050_RS115775 or SAG0050_RS116830) or (SAG0050_RS116825 or SAG0050_RS115770) or (SAG0050_RS111690 or SAG0050_RS116840)
   MetaNetX MNXR66738

223. Glycyl-L-aspartate transport via ABC system (GLYASPabc)
   ATP [cytosol] + Glycyl-L-aspartate [extracellular space] + H2O [cytosol] -> ADP [cytosol] + Glycyl-L-aspartate [cytosol] + H+ [cytosol] + phosphate [cytosol]
   Genes: SAG0050_RS116820 or (SAG0050_RS116830 or SAG0050_RS115775) or (SAG0050_RS116825 or SAG0050_RS115770) or (SAG0050_RS116840 or SAG0050_RS111690)
   MetaNetX MNXR66732

224. Glycine betaine transport via ABC system (GLYBabc)
   ATP [cytosol] + glycine betaine [extracellular space] + H2O [cytosol] -> ADP [cytosol] + glycine betaine [cytosol] + H+ [cytosol] + phosphate [cytosol]
   Genes: (SAG0050_RS119335 and SAG0050_RS119340 and SAG0050_RS119335) or SAG0050_RS113345 or SAG0050_RS0110860 or SAG0050_RS119340
   MetaNetX MNXR2744

225. glycerol-3-phosphate transport in via proton symport irreversible (GLYC3Pti)
   Glycerol 3-phosphate [extracellular space] + H+ [extracellular space] -> Glycerol 3-phosphate [cytosol] + H+ [cytosol]
   Genes: WP_000914221.1 or SAG0050_RS113700

226. Gly-Cys ABC transporter (GLYCYSabc)
   ATP [cytosol] + Gly-Cys [extracellular space] + H2O [cytosol] -> ADP [cytosol] + Gly-Cys [cytosol] + H+ [cytosol] + phosphate [cytosol]
   Genes: SAG0050_RS116820 or (SAG0050_RS115775 or SAG0050_RS116830) or (SAG0050_RS116825 or SAG0050_RS115770) or (SAG0050_RS116840 or SAG0050_RS111690)
   MetaNetX MNXR29608

227. Glycerol Transport via Channel (GLYCt)
   Glycerol [cytosol] <-> Glycerol [extracellular space]
   Genes: SAG0050_RS118900 or SAG0050_RS118165
   MetaNetX MNXR100343

228. Glycyl-L-glutamine transport via ABC system (GLYGLNabc)
   ATP [cytosol] + Glycyl-L-glutamine [extracellular space] + H2O [cytosol] -> ADP [cytosol] + Glycyl-L-glutamine [cytosol] + H+ [cytosol] + phosphate [cytosol]
   Genes: SAG0050_RS116820 or (SAG0050_RS116830 or SAG0050_RS115775) or (SAG0050_RS115770 or SAG0050_RS116825) or (SAG0050_RS111690 or SAG0050_RS116840)
   MetaNetX MNXR66739

229. Glycyl-L-glutamate transport via ABC system (GLYGLUabc)
   ATP [cytosol] + Glycyl-L-glutamate [extracellular space] + H2O [cytosol] -> ADP [cytosol] + Glycyl-L-glutamate [cytosol] + H+ [cytosol] + phosphate [cytosol]
   Genes: SAG0050_RS116820 or (SAG0050_RS115775 or SAG0050_RS116830) or (SAG0050_RS116825 or SAG0050_RS115770) or (SAG0050_RS116840 or SAG0050_RS111690)
   MetaNetX MNXR66729

230. Transport of Glycylleucine by the Apical Pept1 Amino Acid Transporters (GLYLEUPEPT1tc)
   Glycylleucine [extracellular space] + H+ [extracellular space] -> Glycylleucine [cytosol] + H+ [cytosol]
   Genes: SAG0050_RS116820 or (SAG0050_RS116830 or SAG0050_RS115775) or (SAG0050_RS116825 or SAG0050_RS115770) or (SAG0050_RS116840 or SAG0050_RS111690)
   MetaNetX MNXR100350

231. Glycyl-L-methionine transport via ABC system (GLYMETabc)
   ATP [cytosol] + Glycyl-L-methionine [extracellular space] + H2O [cytosol] -> ADP [cytosol] + Glycyl-L-methionine [cytosol] + H+ [cytosol] + phosphate [cytosol]
   Genes: SAG0050_RS116820 or (SAG0050_RS116830 or SAG0050_RS115775) or (SAG0050_RS115770 or SAG0050_RS116825) or (SAG0050_RS111690 or SAG0050_RS116840)
   MetaNetX MNXR66730

232. Glycyl-L-phenylalanine transport via ABC system (GLYPHEabc)
   ATP [cytosol] + Glycylphenylalanine [extracellular space] + H2O [cytosol] -> ADP [cytosol] + Glycylphenylalanine [cytosol] + H+ [cytosol] + phosphate [cytosol]
   Genes: SAG0050_RS116820 or (SAG0050_RS116830 or SAG0050_RS115775) or (SAG0050_RS115770 or SAG0050_RS116825) or (SAG0050_RS116840 or SAG0050_RS111690)
   MetaNetX MNXR29610

233. Glycyl-L-proline transport via ABC system (GLYPROabc)
   ATP [cytosol] + Glycylproline [extracellular space] + H2O [cytosol] -> ADP [cytosol] + Glycylproline [cytosol] + H+ [cytosol] + phosphate [cytosol]
   Genes: SAG0050_RS116820 or (SAG0050_RS115775 or SAG0050_RS116830) or (SAG0050_RS116825 or SAG0050_RS115770) or (SAG0050_RS116840 or SAG0050_RS111690)
   MetaNetX MNXR27780

234. Glycyl-L-tyrosine transport via ABC system (GLYTYRabc)
   ATP [cytosol] + Glycyl-L-tyrosine [extracellular space] + H2O [cytosol] -> ADP [cytosol] + Glycyl-L-tyrosine [cytosol] + H+ [cytosol] + phosphate [cytosol]
   Genes: SAG0050_RS116820 or (SAG0050_RS115775 or SAG0050_RS116830) or (SAG0050_RS115770 or SAG0050_RS116825) or (SAG0050_RS116840 or SAG0050_RS111690)
   MetaNetX MNXR29611

235. Glucuronate transport in via proton symport Gemfibrozil 1-O-Beta-Glucuronide (GMFL_GLCt2)
   Gemfibrozil 1-O-Beta-Glucuronide [extracellular space] + H+ [extracellular space] -> Gemfibrozil 1-O-Beta-Glucuronide [cytosol] + H+ [cytosol]

236. Glucuronate transport in via proton symport M3 Glucuronide (GMFL_MIII_GLCt2)
   M3 Glucuronide [extracellular space] + H+ [extracellular space] -> M3 Glucuronide [cytosol] + H+ [cytosol]

237. beta-glucuronidase reaction product export Gemfibrozil M3 (Benzoic Acid Metabolite) (GMFL_MIIIte)
   Gemfibrozil M3 (Benzoic Acid Metabolite) [cytosol] -> Gemfibrozil M3 (Benzoic Acid Metabolite) [extracellular space]

238. Glucuronate transport in via proton symport M2 Glucuronide (GMFL_MII_GLCt2)
   M2 Glucuronide [extracellular space] + H+ [extracellular space] -> M2 Glucuronide [cytosol] + H+ [cytosol]

239. beta-glucuronidase reaction product export Gemfibrozil M2 (Benzyl Alcohol Metabolite) (GMFL_MIIte)
   Gemfibrozil M2 (Benzyl Alcohol Metabolite) [cytosol] -> Gemfibrozil M2 (Benzyl Alcohol Metabolite) [extracellular space]

240. Glucuronate transport in via proton symport M1 Glucuronide (GMFL_MI_GLCt2)
   M1 Glucuronide [extracellular space] + H+ [extracellular space] -> M1 Glucuronide [cytosol] + H+ [cytosol]

241. beta-glucuronidase reaction product export Gemfibrozil M1 (4-Ring Hydroxylated Metabolite) (GMFL_MIte)
   Gemfibrozil M1 (4-Ring Hydroxylated Metabolite) [cytosol] -> Gemfibrozil M1 (4-Ring Hydroxylated Metabolite) [extracellular space]

242. beta-glucuronidase reaction product export Gemfibrozil (GMFLte)
   Gemfibrozil [cytosol] -> Gemfibrozil [extracellular space]

243. Glucuronate transport in via proton symport glucuronide-thiomethyl-acetaminophen conjugate (GTACMPt2)
   glucuronide-thiomethyl-acetaminophen conjugate [extracellular space] + H+ [extracellular space] -> glucuronide-thiomethyl-acetaminophen conjugate [cytosol] + H+ [cytosol]

244. H2O Transport via Diffusion (H2Ot)
   H2O [extracellular space] <-> H2O [cytosol]
   MetaNetX MNXR98641

245. Heme transport via ABC system (HEMEti), EC 3.6.3.41
   ATP [cytosol] + H2O [cytosol] + Protoheme [extracellular space] -> ADP [cytosol] + H+ [cytosol] + Protoheme [cytosol] + phosphate [cytosol]
   MetaNetX MNXR76153

246. Transport of L-Histidine by Y+ Transporter (HISCAT1)
   L-histidine [cytosol] <-> L-histidine [extracellular space]
   Genes: 1105253.3.1092_16.peg

247. Hydroxymethylpyrimidine transport via ABC (HMPyrABC)
   4-Amino-5-hydroxymethyl-2-methylpyrimidine [extracellular space] + ATP [cytosol] + H2O [cytosol] -> 4-Amino-5-hydroxymethyl-2-methylpyrimidine [cytosol] + ADP [cytosol] + H+ [cytosol] + phosphate [cytosol]
   Genes: 1105253.3.1452_26.peg or 1105253.3.1453_29.peg or 1105253.3.1454_28.peg

248. Glucuronate transport in via proton symport Hesperetin 3 7-Diglucuronide (HST_37_DIGLCt2)
   H+ [extracellular space] + Hesperetin 3,7-Diglucuronide [extracellular space] -> H+ [cytosol] + Hesperetin 3,7-Diglucuronide [cytosol]

249. Glucuronate transport in via proton symport Hesperetin 3-O-Glucuronide 7-Sulfate (HST_3GLC_7St2)
   H+ [extracellular space] + Hesperetin 3-O-Glucuronide 7-Sulfate [extracellular space] -> H+ [cytosol] + Hesperetin 3-O-Glucuronide 7-Sulfate [cytosol]

250. beta-glucuronidase reaction product export Hesperetin 3-O-Sulfate (HST_3_Ste)
   Hesperetin 3-O-Sulfate [cytosol] -> Hesperetin 3-O-Sulfate [extracellular space]

251. Glucuronate transport in via proton symport Hesperetin 7-O-Glucuronide 3-Sulfate (HST_7GLC_3St2)
   H+ [extracellular space] + Hesperetin 7-O-Glucuronide 3-Sulfate [extracellular space] -> H+ [cytosol] + Hesperetin 7-O-Glucuronide 3-Sulfate [cytosol]

252. beta-glucuronidase reaction product export Hesperetin 7-O-Sulfate (HST_7_Ste)
   Hesperetin 7-O-Sulfate [cytosol] -> Hesperetin 7-O-Sulfate [extracellular space]

253. beta-glucuronidase reaction product export Hesperetin (HSTte)
   Hesperetin [cytosol] -> Hesperetin [extracellular space]

254. Glucuronate transport in via proton symport ibuprofen acyl glucuronide (IBUPGLUCt2)
   H+ [extracellular space] + ibuprofen acyl glucuronide [extracellular space] -> H+ [cytosol] + ibuprofen acyl glucuronide [cytosol]

255. beta-glucuronidase reaction product export ibuprofen-S (IBUP_Ste)
   ibuprofen-S [cytosol] -> ibuprofen-S [extracellular space]

256. L-isoleucine transport via ABC system (ILEabc)
   ATP [cytosol] + H2O [cytosol] + L-isoleucine [extracellular space] -> ADP [cytosol] + H+ [cytosol] + L-isoleucine [cytosol] + phosphate [cytosol]
   Genes: 1105253.3.472_24.peg or 1105253.3.473_25.peg or 1105253.3.474_26.peg or 1105253.3.475_23.peg or 1105253.3.476_22.peg
   MetaNetX MNXR3094

257. L-isoleucine reversible transport via proton symport (ILEt2r)
   H+ [extracellular space] + L-isoleucine [extracellular space] <-> H+ [cytosol] + L-isoleucine [cytosol]
   Genes: SAG0050_RS118255 or SAG0050_RS120450
   MetaNetX MNXR3095

258. Transport of L-Isoleucine  via Sodium Symport (ILEt4)
   L-isoleucine [extracellular space] + Sodium [extracellular space] -> L-isoleucine [cytosol] + Sodium [cytosol]
   Genes: 1105253.3.527_27.peg
   MetaNetX MNXR100823

259. Glucuronate transport in via proton symport Indomethacin Glucuronide (IMN_GLCt2)
   H+ [extracellular space] + Indomethacin Glucuronide [extracellular space] -> H+ [cytosol] + Indomethacin Glucuronide [cytosol]

260. beta-glucuronidase reaction product export Indomethacin (IMNte)
   Indomethacin [cytosol] -> Indomethacin [extracellular space]

261. Glucuronate transport in via proton symport Indanyl Glucuronide M1 (INV_M1t2)
   H+ [extracellular space] + Indanyl Glucuronide M1 [extracellular space] -> H+ [cytosol] + Indanyl Glucuronide M1 [cytosol]

262. beta-glucuronidase reaction product export Indinavir (INVte)
   Indinavir [cytosol] -> Indinavir [extracellular space]

263. Glucuronate transport in via proton symport Isosorbide 5-Mononitrate 2-Beta-D-Glucuronide (ISOSORBIDE_5MN_GLCt2)
   H+ [extracellular space] + Isosorbide 5-Mononitrate 2-Beta-D-Glucuronide [extracellular space] -> H+ [cytosol] + Isosorbide 5-Mononitrate 2-Beta-D-Glucuronide [cytosol]

264. beta-glucuronidase reaction product export Isosorbide 5-Mononitrate (ISOSORBIDE_5MNte)
   Isosorbide 5-Mononitrate [cytosol] -> Isosorbide 5-Mononitrate [extracellular space]

265. Glucuronate transport in via proton symport Ketoprofen Glucuronide (KPROFEN_GLCt2)
   H+ [extracellular space] + Ketoprofen Glucuronide [extracellular space] -> H+ [cytosol] + Ketoprofen Glucuronide [cytosol]

266. beta-glucuronidase reaction product export Ketoprofen (2-(3-Benzoylphenyl)Propionic Acid) (KPROFENte)
   Ketoprofen (2-(3-Benzoylphenyl)Propionic Acid) [cytosol] -> Ketoprofen (2-(3-Benzoylphenyl)Propionic Acid) [extracellular space]

267. L-leucine transport via ABC system (LEUabc)
   ATP [cytosol] + H2O [cytosol] + L-leucine [extracellular space] -> ADP [cytosol] + H+ [cytosol] + L-leucine [cytosol] + phosphate [cytosol]
   Genes: 1105253.3.472_24.peg or 1105253.3.473_25.peg or 1105253.3.474_26.peg or 1105253.3.475_23.peg or 1105253.3.476_22.peg
   MetaNetX MNXR3222

268. L-leucine reversible transport via proton symport (LEUt2r)
   H+ [extracellular space] + L-leucine [extracellular space] <-> H+ [cytosol] + L-leucine [cytosol]
   Genes: SAG0050_RS118255 or SAG0050_RS120450
   MetaNetX MNXR3223

269. Transport of L-Leucine via Sodium Symport (LEUt4)
   L-leucine [extracellular space] + Sodium [extracellular space] -> L-leucine [cytosol] + Sodium [cytosol]
   Genes: 1105253.3.527_27.peg
   MetaNetX MNXR101056

270. beta-glucuronidase reaction product export Losartan-E3174/ losartan-M6 (LST4EXPte)
   Losartan-E3174/ losartan-M6 [cytosol] -> Losartan-E3174/ losartan-M6 [extracellular space]

271. Glucuronate transport in via proton symport Losartan-N1-glucuronide (LSTN1GLUCt2)
   H+ [extracellular space] + Losartan-N1-glucuronide [extracellular space] -> H+ [cytosol] + Losartan-N1-glucuronide [cytosol]

272. Glucuronate transport in via proton symport Losartan-M4 (glucuronide derivative) (LSTNM4t2)
   H+ [extracellular space] + Losartan-M4 (glucuronide derivative) [extracellular space] -> H+ [cytosol] + Losartan-M4 (glucuronide derivative) [cytosol]

273. Glucuronate transport in via proton symport Losartan-N2-glucuronide / Losartan-M7 (LSTNM7t2)
   H+ [extracellular space] + Losartan-N2-glucuronide / Losartan-M7 [extracellular space] -> H+ [cytosol] + Losartan-N2-glucuronide / Losartan-M7 [cytosol]

274. beta-glucuronidase reaction product export Losartan (LSTNte)
   Losartan [cytosol] -> Losartan [extracellular space]

275. L-lysine reversible transport via proton symport (LYSt2r)
   H+ [extracellular space] + L-lysine [extracellular space] <-> H+ [cytosol] + L-lysine [cytosol]
   Genes: 1105253.3.811_25.peg
   MetaNetX MNXR3355

276. L-Lactate Reversible Transport via Proton Symport (L_LACt2r)
   H+ [extracellular space] + L-lactate [extracellular space] <-> H+ [cytosol] + L-lactate [cytosol]
   MetaNetX MNXR101277

277. maltohexaose transport via ABC system (MALTHXabc)
   ATP [cytosol] + H2O [cytosol] + Maltohexaose [extracellular space] -> ADP [cytosol] + H+ [cytosol] + Maltohexaose [cytosol] + phosphate [cytosol]
   Genes: SAG0050_RS113725 or SAG0050_RS113730 or SAG0050_RS113720
   MetaNetX MNXR55687

278. Maltotriose transport via ABC system (MALTTRabc), EC 3.6.3
   ATP [cytosol] + H2O [cytosol] + maltotriose [extracellular space] -> ADP [cytosol] + H+ [cytosol] + maltotriose [cytosol] + phosphate [cytosol]
   Genes: SAG0050_RS113720 and SAG0050_RS113730 and unknown gene and SAG0050_RS113725
   MetaNetX MNXR55689

279. maltose transport via ABC system (MALTabc), EC 3.6.3.19
   ATP [cytosol] + H2O [cytosol] + Maltose [extracellular space] -> ADP [cytosol] + H+ [cytosol] + Maltose [cytosol] + phosphate [cytosol]
   Genes: SAG0050_RS119935 or (SAG0050_RS113730 and SAG0050_RS113720 and SAG0050_RS113725)
   MetaNetX MNXR3403

280. maltose transport via PEP:Pyr PTS (MALTpts)
   Maltose [extracellular space] + Phosphoenolpyruvate [cytosol] -> Maltose 6-phosphate [cytosol] + Pyruvate [cytosol]
   Genes: SAG0050_RS120185 and SAG0050_RS120185 and SAG0050_RS114020 and unknown gene
   MetaNetX MNXR3404

281. D-mannose transport via PEP:Pyr PTS (MANpts)
   D-Mannose [extracellular space] + Phosphoenolpyruvate [cytosol] -> D-Mannose 6-phosphate [cytosol] + Pyruvate [cytosol]
   Genes: (SAG0050_RS112685 or SAG0050_RS120240) or (SAG0050_RS112695 and SAG0050_RS112690 and SAG0050_RS114020 and SAG0050_RS112695 and unknown gene)
   MetaNetX MNXR3429

282. Glucuronate transport in via proton symport Midazolam-glucuronide (MDZGLCt2)
   H+ [extracellular space] + Midazolam-Glucuronide [extracellular space] -> H+ [cytosol] + Midazolam-Glucuronide [cytosol]

283. Glucuronate transport in via proton symport Midazolam Glucuronide (MDZ_GLCt2)
   H+ [extracellular space] + Midazolam Glucuronide [extracellular space] -> H+ [cytosol] + Midazolam Glucuronide [cytosol]

284. beta-glucuronidase reaction product export Midazolam (MDZte)
   Midazolam [cytosol] -> Midazolam [extracellular space]

285. L-methionyl-L-alanine transport via ABC system (METALAabc)
   ATP [cytosol] + H2O [cytosol] + L-methionyl-L-alanine [extracellular space] -> ADP [cytosol] + H+ [cytosol] + L-methionyl-L-alanine [cytosol] + phosphate [cytosol]
   Genes: SAG0050_RS116820 or (SAG0050_RS116830 or SAG0050_RS115775) or (SAG0050_RS116825 or SAG0050_RS115770) or (SAG0050_RS111690 or SAG0050_RS116840)
   MetaNetX MNXR79907

286. D-methionine transport via ABC system (METDabc)
   ATP [cytosol] + H2O [cytosol] + D-Methionine [extracellular space] -> ADP [cytosol] + H+ [cytosol] + D-Methionine [cytosol] + phosphate [cytosol]
   Genes: (SAG0050_RS118245 or SAG0050_RS114245) and (SAG0050_RS114240 or SAG0050_RS111650 or SAG0050_RS118230) and unknown gene
   MetaNetX MNXR3489

287. L-methionine S-oxide transport via ABC system (METSOX1abc)
   ATP [cytosol] + H2O [cytosol] + L-Methionine Sulfoxide [extracellular space] -> ADP [cytosol] + H+ [cytosol] + L-Methionine Sulfoxide [cytosol] + phosphate [cytosol]
   Genes: (SAG0050_RS118230 or SAG0050_RS111650 or SAG0050_RS114240) and unknown gene and (SAG0050_RS114245 or SAG0050_RS118245)
   MetaNetX MNXR3496

288. L-methionine R-oxide transport via ABC system (METSOX2abc)
   ATP [cytosol] + H2O [cytosol] + L-methionine-R-sulfoxide [extracellular space] -> ADP [cytosol] + H+ [cytosol] + L-methionine-R-sulfoxide [cytosol] + phosphate [cytosol]
   Genes: (SAG0050_RS118245 or SAG0050_RS114245) and unknown gene and (SAG0050_RS111650 or SAG0050_RS114240 or SAG0050_RS118230)
   MetaNetX MNXR27805

289. L-methionine transport via ABC system (METabc)
   ATP [cytosol] + H2O [cytosol] + L-methionine [extracellular space] -> ADP [cytosol] + H+ [cytosol] + L-methionine [cytosol] + phosphate [cytosol]
   Genes: 1105253.3.1391_23.peg or 1105253.3.1393_25.peg or 1105253.3.1522_23.peg or 1105253.3.1929_25.peg or 1105253.3.381_23.peg or 1105253.3.399_23.peg or 1105253.3.523_28.peg or 1105253.3.524_27.peg or 1105253.3.525_26.peg
   MetaNetX MNXR3503

290. Glucuronate transport in via proton symport Misonidazole Glucuronide (MISO_GLCt2)
   H+ [extracellular space] + Misonidazole Glucuronide [extracellular space] -> H+ [cytosol] + Misonidazole Glucuronide [cytosol]

291. beta-glucuronidase reaction product export Misonidazole (MISOte)
   Misonidazole [cytosol] -> Misonidazole [extracellular space]

292. Menaquinone secretion (menaquinone 7) (MK7te)
   Menaquinone 7 [extracellular space] -> Menaquinone 7 [cytosol]
   MetaNetX MNXR80882

293. mannitol transport via PEP:Pyr PTS (MNLpts)
   D-Mannitol [extracellular space] + Phosphoenolpyruvate [cytosol] -> D-Mannitol 1-phosphate [cytosol] + Pyruvate [cytosol]
   Genes: unknown genes and SAG0050_RS114020
   MetaNetX MNXR38088

294. manganese transport via ABC system (MNabc), EC 3.6.3.35
   ATP [cytosol] + H2O [cytosol] + Mn2+ [extracellular space] -> ADP [cytosol] + H+ [cytosol] + Mn2+ [cytosol] + phosphate [cytosol]
   Genes: SAG0050_RS120360 and SAG0050_RS120350 and unknown gene and SAG0050_RS120355
   MetaNetX MNXR19986

295. manganese transport in via proton symport (MNt2)
   H+ [extracellular space] + Mn2+ [extracellular space] -> H+ [cytosol] + Mn2+ [cytosol]
   Genes: SAG0050_RS114385
   MetaNetX MNXR69476

296. Glucuronate transport in via proton symport Morphine 3-Glucuronide (MRPHN_3GLCt2)
   H+ [extracellular space] + Morphine 3-Glucuronide [extracellular space] -> H+ [cytosol] + Morphine 3-Glucuronide [cytosol]

297. Glucuronate transport in via proton symport Morphine 6-Glucuronide (MRPHN_6GLCt2)
   H+ [extracellular space] + Morphine 6-Glucuronide [extracellular space] -> H+ [cytosol] + Morphine 6-Glucuronide [cytosol]

298. beta-glucuronidase reaction product export Morphine (MRPHNte)
   Morphine [cytosol] -> Morphine [extracellular space]

299. Glucuronate transport in via proton symport Metronidazole Beta-D-Glucuronide (MTZ_GLCt2)
   H+ [extracellular space] + Metronidazole Beta-D-Glucuronide [extracellular space] -> H+ [cytosol] + Metronidazole Beta-D-Glucuronide [cytosol]

300. beta-glucuronidase reaction product export Metronidazole (MTZte)
   Metronidazole [cytosol] -> Metronidazole [extracellular space]